One subsystem of 1501391.3 (emmamglass/ProbioticsAndWomensHealth), a genome-scale metabolic model of Alistipes inops: 5 reactions and 4 genes.
The model file names no subsystems; reactions are grouped by the subsystem or pathway that their identifiers have in BiGG, VMH, KEGG or MetaCyc, so a group may be only a fragment of its pathway.
Gene identifiers with a prefix, such as osp:Odosp_0640, appear to be sequence matches in KEGG and can belong to other species.

1. Butanoyl-Coa:Phosphate Butanoyltransferase, EC 2.3.1.19
   Phosphate + Butyryl-CoA <=> Butanoylphosphate + CoA  (cytosol)
   Genes: osp:Odosp_0640

2. Atp:Butanoate 1-Phosphotransferase, EC 2.7.2.7
   Butyrate + ATP <=> ADP + Butanoylphosphate  (cytosol)
   Genes: ttz:FHG85_06530

3. (E)-Glutaconate CoA-transferase, EC 2.8.3.12
   (S)-2-Hydroxyglutarate + Acetyl-CoA <=> 2-Hydroxyglutaryl-CoA + Acetate  (cytosol)
   Genes: acou:A5CBH24_21700

4. (S,S)-Butane-2,3-diol:NAD+ oxidoreductase, EC 1.1.1.76
   (S,S)-2,3-Butanediol + NAD <=> NADH + H+ + ACTN  (cytosol)
   Genes: elm:ELI_0324

5. Acetoin:NAD+ oxidoreductase, EC 1.1.1.-, 1.1.1.304, 1.1.1.5
   ACTN + NAD <=> DTYL + NADH + H+  (cytosol)
   Genes: elm:ELI_0324

Genes: osp:Odosp_0640, acou:A5CBH24_21700, ttz:FHG85_06530, elm:ELI_0324

Subsystem: Butanoate metabolism